A KEGG organism pathway
Organism: Listeria monocytogenes SLCC2376 (serotype 4c) (Prokaryotes > Bacteria > Bacilli > Listeria)
Genes are placed on KEGG's reference pathway by orthology. The organism may not use every step.

Reactions:
  Catechol => 2-Hydroxymuconate semialdehyde. Catechol + Oxygen <=> 2-Hydroxymuconate semialdehyde (R00816, EC 1.13.11.2). Catalysed by catechol 2,3-dioxygenase: LMOSLCC2376_0621.
  2-Hydroxymuconate <=> gamma-Oxalocrotonate (R03966, EC 5.3.2.6). Catalysed by 4-oxalocrotonate tautomerase: LMOSLCC2376_2457.
  Acetoacetyl-CoA => Acetyl-CoA. 2 Acetyl-CoA <=> CoA + Acetoacetyl-CoA (R00238, EC 2.3.1.9). Catalysed by acetyl-CoA C-acetyltransferase: LMOSLCC2376_1370.
  3-Sulfocatechol => 2-Hydroxymuconate. 3-Sulfocatechol + Oxygen + H2O <=> 2-Hydroxymuconate + Sulfite (R07795, EC 1.13.11.2). Catalysed by catechol 2,3-dioxygenase: LMOSLCC2376_0621.

The pathway described above: Benzoate degradation - Listeria monocytogenes SLCC2376 (serotype 4c)
KEGG pathway lmon00362
Class: Metabolism > Xenobiotics biodegradation and metabolism
